One subsystem of 2775506928_genes (wtscott31/megasphaera-mjr8396c-gem), a genome-scale metabolic model of Megasphaera sp. MJR8396C: 6 reactions and 3 genes.

- H2O + Dodecanoyl-ACP -> H+ + ACP + ddca in the cytosol. Dodecanoyl-[acyl-carrier-protein] hydrolase (EC 3.1.2.21), encoded by 2776381937 or 2776383047 or 2776383343.
- H2O + Decanoyl-ACP -> H+ + ACP + Decanoate in the cytosol. fatty-acyl-ACP hydrolase (EC 3.1.2.14), no gene assigned.
- H2O + Myristoyl-ACP -> H+ + ACP + Myristic acid in the cytosol. fatty-acyl-ACP hydrolase (EC 3.1.2.14), no gene assigned.
- H2O + Octanoyl-ACP -> H+ + ACP + octanoate in the cytosol. fatty-acyl-ACP hydrolase (EC 3.1.2.14), no gene assigned.
- H2O + Octadecanoyl-ACP -> H+ + ACP + ocdca in the cytosol. fatty-acyl-ACP hydrolase (EC 3.1.2.14), no gene assigned.
- H2O + Stearoyl-[acyl-carrier protein] -> H+ + ACP + ocdca in the cytosol. RXN-9548 (EC 3.1.2.14), no gene assigned.

Subsystem: palmitoleate biosynthesis II (plants and bacteria)